One subsystem of GCA_001314995.1 (dienerlab/2026_strain_course), a genome-scale metabolic model of an organism or community that the file does not name: 4 reactions and 3 genes.

- ATP + Sulfate <-> PPi + APS in the cytosol. ATP:sulfate adenylyltransferase (EC 2.7.7.4), encoded by CP012938_1_262 and CP012938_1_263.
- ATP + APS -> H+ + ADP + 3-phosphoadenylylsulfate in the cytosol. ATP:adenylylsulfate 3'-phosphotransferase (EC 2.7.1.25), encoded by CP012938_1_261.
- ATP + Selenate -> H+ + PPi + Adenylylselenate in the cytosol. ATP:selenate adenylyltransferase (EC 2.7.7.4), encoded by CP012938_1_262 and CP012938_1_263.
- ATP + Adenylylselenate -> H+ + ADP + 3'-Phosphoadenylylselenate in the cytosol. ATP:adenylylsulfate 3'-phosphotransferase (EC 2.7.1.25), encoded by CP012938_1_261.

Genes: CP012938_1_261, CP012938_1_262, CP012938_1_263

Subsystem: SO4ASSIM-PWY2